One subsystem of GCA_040096145.1 (dienerlab/2026_strain_course), a genome-scale metabolic model of an organism or community that the file does not name: 91 reactions and 12 genes.

reaction | equation | compartment | EC | gene rule | PMID
Succinyl-CoA:acetyl-CoA C-acyltransferase | CoA + 3-Oxoadipyl-CoA => Acetyl-CoA + Succinyl-CoA | cytosol | 2.3.1.16, 2.3.1.9 | JBBMFH010000001_1_378 or JBBMFH010000024_1_6 or JBBMFH010000034_1_6 or JBBMFH010000047_1_14 | -
acetyl-CoA:propanoyl-CoA 2-C-acetyltransferase | Acetyl-CoA + Propionyl-CoA <=> CoA + 2-Methylacetoacetyl-CoA | cytosol | 2.3.1.16, 2.3.1.9 | JBBMFH010000001_1_378 or JBBMFH010000024_1_6 or JBBMFH010000034_1_6 or JBBMFH010000047_1_14 | -
butanoyl-CoA:acetyl-CoA C-butanoyltransferase | Acetyl-CoA + Butyryl-CoA <=> CoA + 3-Oxohexanoyl-CoA | cytosol | 2.3.1.16, 2.3.1.9 | JBBMFH010000001_1_378 or JBBMFH010000024_1_6 or JBBMFH010000034_1_6 or JBBMFH010000047_1_14 | -
(S)-Hydroxyhexanoyl-CoA:NAD+ oxidoreductase | NAD + (S)-Hydroxyhexanoyl-CoA <=> H+ + NADH + 3-Oxohexanoyl-CoA | cytosol | 1.1.1.35 | JBBMFH010000001_1_377 or JBBMFH010000024_1_5 or JBBMFH010000047_1_12 | -
Octanoyl-CoA:acetyl-CoA C-acyltransferase | Acetyl-CoA + Octanoyl-CoA <=> CoA + 3-Oxodecanoyl-CoA | cytosol | 2.3.1.16, 2.3.1.9 | JBBMFH010000001_1_378 or JBBMFH010000024_1_6 or JBBMFH010000034_1_6 or JBBMFH010000047_1_14 | -
(S)-Hydroxydecanoyl-CoA:NAD+ oxidoreductase | NAD + (S)-Hydroxydecanoyl-CoA <=> H+ + NADH + 3-Oxodecanoyl-CoA | cytosol | 1.1.1.35 | JBBMFH010000001_1_377 or JBBMFH010000024_1_5 or JBBMFH010000047_1_12 | -
myristoyl-CoA:acetylCoA C-myristoyltransferase | Acetyl-CoA + Myristoyl-CoA <=> CoA + 3-Oxopalmitoyl-CoA | cytosol | 2.3.1.16, 2.3.1.9 | JBBMFH010000001_1_378 or JBBMFH010000024_1_6 or JBBMFH010000034_1_6 or JBBMFH010000047_1_14 | -
(S)-3-Hydroxyhexadecanoyl-CoA:NAD+ oxidoreductase | NAD + (S)-3-Hydroxyhexadecanoyl-CoA <=> H+ + NADH + 3-Oxopalmitoyl-CoA | cytosol | 1.1.1.35 | JBBMFH010000001_1_377 or JBBMFH010000024_1_5 or JBBMFH010000047_1_12 | -
Decanoyl-CoA:acetyl-CoA C-acyltransferase | Acetyl-CoA + Decanoyl-CoA <=> CoA + 3-Oxododecanoyl-CoA | cytosol | 2.3.1.16, 2.3.1.9 | JBBMFH010000001_1_378 or JBBMFH010000024_1_6 or JBBMFH010000034_1_6 or JBBMFH010000047_1_14 | -
(S)-3-Hydroxydodecanoyl-CoA:NAD+ oxidoreductase | NAD + (S)-3-Hydroxydodecanoyl-CoA <=> H+ + NADH + 3-Oxododecanoyl-CoA | cytosol | 1.1.1.35 | JBBMFH010000001_1_377 or JBBMFH010000024_1_5 or JBBMFH010000047_1_12 | -
Hexanoyl-CoA:acetyl-CoA C-acyltransferase | Acetyl-CoA + Hexanoyl-CoA <=> CoA + 3-Oxooctanoyl-CoA | cytosol | 2.3.1.16, 2.3.1.9 | JBBMFH010000001_1_378 or JBBMFH010000024_1_6 or JBBMFH010000034_1_6 or JBBMFH010000047_1_14 | -
(S)-Hydroxyoctanoyl-CoA:NAD+ oxidoreductase | NAD + (S)-Hydroxyoctanoyl-CoA <=> H+ + NADH + 3-Oxooctanoyl-CoA | cytosol | 1.1.1.35 | JBBMFH010000001_1_377 or JBBMFH010000024_1_5 or JBBMFH010000047_1_12 | -
rxn03796 | CoA + Benzoyl acetyl-CoA <=> H+ + Acetyl-CoA + Benzoyl-CoA | cytosol | 2.3.1.16, 2.3.1.9 | JBBMFH010000001_1_378 or JBBMFH010000024_1_6 or JBBMFH010000034_1_6 or JBBMFH010000047_1_14 | -
Acyl-CoA:acetyl-CoA C-acyltransferase | Acetyl-CoA + Acyl-CoA <=> CoA + 3-Oxoacyl-CoA | cytosol | 2.3.1.16, 2.3.1.9 | JBBMFH010000001_1_378 or JBBMFH010000024_1_6 or JBBMFH010000034_1_6 or JBBMFH010000047_1_14 | -
(3S)-3-Hydroxyacyl-CoA:NAD+ oxidoreductase | NAD + (S)-3-Hydroxyacyl-CoA <=> H+ + NADH + 3-Oxoacyl-CoA | cytosol | 1.1.1.35 | JBBMFH010000001_1_377 or JBBMFH010000024_1_5 or JBBMFH010000047_1_12 | -
Lauroyl-CoA:acetyl-CoA C-acyltransferase | Acetyl-CoA + Lauroyl-CoA <=> CoA + 3-Oxotetradecanoyl-CoA | cytosol | 2.3.1.16, 2.3.1.9 | JBBMFH010000001_1_378 or JBBMFH010000024_1_6 or JBBMFH010000034_1_6 or JBBMFH010000047_1_14 | -
(S)-3-Hydroxytetradecanoyl-CoA:NAD+ oxidoreductase | H+ + NADH + 3-Oxotetradecanoyl-CoA => NAD + (S)-3-Hydroxytetradecanoyl-CoA | cytosol | 1.1.1.35 | JBBMFH010000001_1_377 or JBBMFH010000024_1_5 or JBBMFH010000047_1_12 | -
(S)-3-Hydroxytetradecanoyl-CoA hydro-lyase | (S)-3-Hydroxytetradecanoyl-CoA <=> H2O + (2E)-Tetradecenoyl-CoA | cytosol | 4.2.1.17 | JBBMFH010000001_1_377 or JBBMFH010000024_1_5 or JBBMFH010000047_1_10 or JBBMFH010000047_1_11 | -
Tetradecanoyl-CoA:(acceptor) 2,3-oxidoreductase | H+ + FAD + Myristoyl-CoA <=> FADH2 + (2E)-Tetradecenoyl-CoA | cytosol | 1.3.8.7 | JBBMFH010000022_1_104 | -
rxn07681 | Acetyl-CoA + OPC6-CoA <=> CoA + 3-Oxo-OPC8-CoA | cytosol | 2.3.1.16, 2.3.1.9 | JBBMFH010000001_1_378 or JBBMFH010000024_1_6 or JBBMFH010000034_1_6 or JBBMFH010000047_1_14 | -
rxn07680 | NAD + 3-Hydroxy-OPC8-CoA <=> H+ + NADH + 3-Oxo-OPC8-CoA | cytosol | 1.1.1.35 | JBBMFH010000001_1_377 or JBBMFH010000024_1_5 or JBBMFH010000047_1_12 | -
rxn07685 | Acetyl-CoA + OPC4-CoA <=> CoA + 3-Oxo-OPC6-CoA | cytosol | 2.3.1.16, 2.3.1.9 | JBBMFH010000001_1_378 or JBBMFH010000024_1_6 or JBBMFH010000034_1_6 or JBBMFH010000047_1_14 | -
rxn07684 | NAD + 3-Hydroxy-OPC6-CoA <=> H+ + NADH + 3-Oxo-OPC6-CoA | cytosol | 1.1.1.35 | JBBMFH010000001_1_377 or JBBMFH010000024_1_5 or JBBMFH010000047_1_12 | -
rxn07689 | Acetyl-CoA + (+)-7-Isojasmonic acid CoA <=> CoA + 3-Oxo-OPC4-CoA | cytosol | 2.3.1.16, 2.3.1.9 | JBBMFH010000001_1_378 or JBBMFH010000024_1_6 or JBBMFH010000034_1_6 or JBBMFH010000047_1_14 | -
rxn07688 | NAD + 3-Hydroxy-OPC4-CoA <=> H+ + NADH + 3-Oxo-OPC4-CoA | cytosol | 1.1.1.35 | JBBMFH010000001_1_377 or JBBMFH010000024_1_5 or JBBMFH010000047_1_12 | -
rxn07727 | Acetyl-CoA + (4Z,7Z,10Z,13Z,16Z,19Z)-Docosahexaenoyl-CoA <=> CoA + (6Z,9Z,12Z,15Z,18Z,21Z)-3-Oxotetracosahexa-6,9,12,15,18,21-enoyl-CoA | cytosol | 2.3.1.16, 2.3.1.9 | JBBMFH010000001_1_378 or JBBMFH010000024_1_6 or JBBMFH010000034_1_6 or JBBMFH010000047_1_14 | -
rxn07743 | Acetyl-CoA + (4Z,7Z,10Z,13Z,16Z)-Docosapentaenoyl-CoA <=> CoA + (6Z,9Z,12Z,15Z,18Z)-3-Oxotetracosapenta-6,9,12,15,18-enoyl-CoA | cytosol | 2.3.1.16, 2.3.1.9 | JBBMFH010000001_1_378 or JBBMFH010000024_1_6 or JBBMFH010000034_1_6 or JBBMFH010000047_1_14 | -
7-methyl-3-oxo-6-octenoyl-CoA:acetyl-CoA C-acyltransferase | CoA + 7-Methyl-3-oxo-6-octenoyl-CoA <=> Acetyl-CoA + 5-Methylhex-4-enoyl-CoA | cytosol | 2.3.1.16, 2.3.1.9 | JBBMFH010000001_1_378 or JBBMFH010000024_1_6 or JBBMFH010000034_1_6 or JBBMFH010000047_1_14 | -
3-methylcrotonyl-CoA:acetyl-CoA C-acyltransferase | CoA + 5-Methyl-3-oxo-4-hexenoyl-CoA <=> H+ + Acetyl-CoA + Dimethylacryloyl-CoA | cytosol | 2.3.1.16, 2.3.1.9 | JBBMFH010000001_1_378 or JBBMFH010000024_1_6 or JBBMFH010000034_1_6 or JBBMFH010000047_1_14 | -
Butanoate:CoA ligase (AMP-forming) | ATP + CoA + Butyrate => PPi + H+ + AMP + Butyryl-CoA | cytosol | 6.2.1.2, 6.2.1.3 | JBBMFH010000013_1_19 | -
Palmitate:CoA ligase (AMP-forming) | ATP + CoA + Palmitate => PPi + H+ + AMP + Palmitoyl-CoA | cytosol | 6.2.1.2, 6.2.1.3 | JBBMFH010000013_1_19 | -
Palmitoyl-CoA:oxygen 2-oxidoreductase | H+ + FAD + Palmitoyl-CoA => FADH2 + (2E)-Hexadecenoyl-CoA | cytosol | 1.3.8.7 | JBBMFH010000022_1_104 | -
(S)-3-Hydroxyhexadecanoyl-CoA hydro-lyase | (S)-3-Hydroxyhexadecanoyl-CoA <=> H2O + (2E)-Hexadecenoyl-CoA | cytosol | 4.2.1.17 | JBBMFH010000001_1_377 or JBBMFH010000024_1_5 or JBBMFH010000047_1_10 or JBBMFH010000047_1_11 | -
(S)-3-Hydroxybutanoyl-CoA:NAD+ oxidoreductase | NAD + (S)-3-Hydroxybutyryl-CoA <=> H+ + NADH + Acetoacetyl-CoA | cytosol | 1.1.1.35 | JBBMFH010000001_1_377 or JBBMFH010000024_1_5 or JBBMFH010000047_1_12 | -
3-Methylbutanoyl-CoA:(acceptor) 2,3-oxidoreductase | H+ + FAD + Isovaleryl-CoA => FADH2 + Dimethylacryloyl-CoA | cytosol | 1.3.8.7 | JBBMFH010000010_1_90 | -
(S)-3-Hydroxydodecanoyl-CoA hydro-lyase | (S)-3-Hydroxydodecanoyl-CoA <=> H2O + (2E)-Dodecenoyl-CoA | cytosol | 4.2.1.17 | JBBMFH010000001_1_377 or JBBMFH010000024_1_5 or JBBMFH010000047_1_10 or JBBMFH010000047_1_11 | -
Lauroyl-CoA:(acceptor) 2,3-oxidoreductase | H+ + FAD + Lauroyl-CoA <=> FADH2 + (2E)-Dodecenoyl-CoA | cytosol | 1.3.8.7 | JBBMFH010000022_1_104 | -
(S)-Hydroxydecanoyl-CoA hydro-lyase | (S)-Hydroxydecanoyl-CoA <=> H2O + (2E)-Decenoyl-CoA | cytosol | 4.2.1.17 | JBBMFH010000001_1_377 or JBBMFH010000024_1_5 or JBBMFH010000047_1_10 or JBBMFH010000047_1_11 | -
Decanoyl-CoA:(acceptor) 2,3-oxidoreductase | H+ + FAD + Decanoyl-CoA <=> FADH2 + (2E)-Decenoyl-CoA | cytosol | 1.3.8.7 | JBBMFH010000022_1_104 | -
(S)-Hydroxyoctanoyl-CoA hydro-lyase | (S)-Hydroxyoctanoyl-CoA <=> H2O + (2E)-Octenoyl-CoA | cytosol | 4.2.1.17 | JBBMFH010000001_1_377 or JBBMFH010000024_1_5 or JBBMFH010000047_1_10 or JBBMFH010000047_1_11 | -
Octanoyl-CoA:oxygen 2-oxidoreductase | H+ + FAD + Octanoyl-CoA <=> FADH2 + (2E)-Octenoyl-CoA | cytosol | 1.3.8.7 | JBBMFH010000022_1_104 | -
(S)-Hydroxyhexanoyl-CoA hydro-lyase | (S)-Hydroxyhexanoyl-CoA <=> H2O + (2E)-Hexenoyl-CoA | cytosol | 4.2.1.17 | JBBMFH010000001_1_377 or JBBMFH010000024_1_5 or JBBMFH010000047_1_10 or JBBMFH010000047_1_11 | -
Hexanoyl-CoA:(acceptor) 2,3-oxidoreductase | H+ + FAD + Hexanoyl-CoA <=> FADH2 + (2E)-Hexenoyl-CoA | cytosol | 1.3.8.7 | - | -
3alpha,7alpha,24-trihydroxy-5beta-cholestanoyl-CoA:NAD+ oxidoreductase | NAD + 3alpha,7alpha,24-Trihydroxy-5beta-cholestanoyl-CoA <=> H+ + NADH + 3alpha,7alpha-Dihydroxy-5beta-24-oxocholestanoyl-CoA | cytosol | 1.1.1.35 | JBBMFH010000001_1_377 or JBBMFH010000024_1_5 or JBBMFH010000047_1_12 | -
acetyl-CoA C-acyltransferase, putative / 3-ketoacyl-CoA thiolase, putative | CoA + 3alpha,7alpha-Dihydroxy-5beta-24-oxocholestanoyl-CoA => Propionyl-CoA + Chenodeoxyglycocholoyl-CoA | cytosol | 2.3.1.16, 2.3.1.9 | JBBMFH010000001_1_378 or JBBMFH010000024_1_6 or JBBMFH010000034_1_6 or JBBMFH010000047_1_14 | -
Propanoyl-CoA:(acceptor) 2,3-oxidoreductase | 2 H+ + FAD + Propionyl-CoA => Acrylyl-CoA + FADH2 | cytosol | 1.3.8.7 | - | -
Propanoyl-CoA:(acceptor) 2,3-oxidoreductase | 2 H+ + Propionyl-CoA + Electron-transferring flavoprotein => Acrylyl-CoA + Reduced electron-transferring flavoprotein | cytosol | 1.3.8.7 | JBBMFH010000022_1_104 | -
3alpha,7alpha,12alpha,24-tetrahydroxy-5beta-cholestanoyl-CoA:NAD+ oxidoreductase | NAD + 3alpha,7alpha,12alpha,24-Tetrahydroxy-5beta-cholestanoyl-CoA <=> H+ + NADH + 3alpha,7alpha,12alpha-Trihydroxy-5beta-24-oxocholestanoyl-CoA | cytosol | 1.1.1.35 | JBBMFH010000001_1_377 or JBBMFH010000024_1_5 or JBBMFH010000047_1_12 | -
3alpha,7alpha,12alpha,24-tetrahydroxy-5beta-cholestanoyl-CoA:NAD+ oxidoreductase | NAD + (24R,25R)-3alpha,7alpha,12alpha,24-Tetrahydroxy-5beta-cholestan-26- oyl-CoA <=> H+ + NADH + 3alpha,7alpha,12alpha-Trihydroxy-5beta-24-oxocholestanoyl-CoA | cytosol | 1.1.1.35 | JBBMFH010000001_1_377 or JBBMFH010000024_1_5 or JBBMFH010000047_1_12 | -
(3S)-3-Hydroxyacyl-CoA:NAD+ oxidoreductase | NAD + (Hydroxymethylphenyl)succinyl-CoA <=> H+ + NADH + Benzoylsuccinyl-CoA | cytosol | 1.1.1.35 | JBBMFH010000001_1_377 or JBBMFH010000024_1_5 or JBBMFH010000047_1_12 | -
(S)-3-hydroxyacyl-CoA:NAD+ oxidoreductase | H+ + NADH + 3-Oxoadipyl-CoA => NAD + (3S)-3-Hydroxyadipyl-CoA | cytosol | 1.1.1.35 | JBBMFH010000001_1_377 or JBBMFH010000024_1_5 or JBBMFH010000047_1_12 | -
FACOAL140(ISO) | ATP + CoA + fa1 => PPi + AMP + fa1coa | cytosol | 6.2.1.2, 6.2.1.3 | JBBMFH010000013_1_19 | -
FACOAL150(anteiso) | ATP + CoA + fa4 => PPi + AMP + fa4coa | cytosol | 6.2.1.2, 6.2.1.3 | JBBMFH010000013_1_19 | -
FACOAL150(ISO) | ATP + CoA + fa3 => PPi + AMP + fa3coa | cytosol | 6.2.1.2, 6.2.1.3 | JBBMFH010000013_1_19 | -
FACOAL160(ISO) | ATP + CoA + fa6 => PPi + AMP + fa6coa | cytosol | 6.2.1.2, 6.2.1.3 | JBBMFH010000013_1_19 | -
FACOAL170(anteiso) | ATP + CoA + fa12 => PPi + AMP + fa12coa | cytosol | 6.2.1.2, 6.2.1.3 | JBBMFH010000013_1_19 | -
FACOAL170(ISO) | ATP + CoA + fa11 => PPi + AMP + fa11coa | cytosol | 6.2.1.2, 6.2.1.3 | JBBMFH010000013_1_19 | -
acyl-coenzyme A ligase | ATP + CoA + Myristic acid => PPi + H+ + AMP + Myristoyl-CoA | cytosol | 6.2.1.2, 6.2.1.3 | JBBMFH010000013_1_19 | -
(3S)-3-Hydroxyacyl-CoA hydro-lyase | (S)-3-Hydroxyacyl-CoA <=> H2O + trans-2-Enoyl-CoA | cytosol | 4.2.1.17 | JBBMFH010000001_1_377 or JBBMFH010000024_1_5 or JBBMFH010000047_1_10 or JBBMFH010000047_1_11 | -
rxn07679 | 3-Hydroxy-OPC8-CoA <=> H2O + trans-2-Enoyl-OPC8-CoA | cytosol | 4.2.1.17 | JBBMFH010000001_1_377 or JBBMFH010000024_1_5 or JBBMFH010000047_1_10 or JBBMFH010000047_1_11 | -
rxn07683 | 3-Hydroxy-OPC6-CoA <=> H2O + trans-2-Enoyl-OPC6-CoA | cytosol | 4.2.1.17 | JBBMFH010000001_1_377 or JBBMFH010000024_1_5 or JBBMFH010000047_1_10 or JBBMFH010000047_1_11 | -
rxn07687 | 3-Hydroxy-OPC4-CoA <=> H2O + trans-2-Enoyl-OPC4-CoA | cytosol | 4.2.1.17 | JBBMFH010000001_1_377 or JBBMFH010000024_1_5 or JBBMFH010000047_1_10 or JBBMFH010000047_1_11 | -
3-hydroxy-5-methylhex-4-enoyl-CoA:NAD+ oxidoreductase | NAD + 3-Hydroxy-5-methylhex-4-enoyl-CoA <=> H+ + NADH + 5-Methyl-3-oxo-4-hexenoyl-CoA | cytosol | 1.1.1.35 | JBBMFH010000001_1_377 or JBBMFH010000024_1_5 or JBBMFH010000047_1_12 | -
fatty-acid-CoA ligase (decanoate transport via vectoral Co-A coupling) | ATP [cytosol] + CoA [cytosol] + H+ [extracellular space] + Decanoate [extracellular space] => PPi [cytosol] + 2 H+ [cytosol] + AMP [cytosol] + Decanoyl-CoA [cytosol] | several | 6.2.1.2, 6.2.1.3 | JBBMFH010000013_1_19 | -
fatty-acid-CoA ligase (dodecanoate transport via vectoral Co-A coupling) | ATP [cytosol] + CoA [cytosol] + H+ [extracellular space] + ddca [extracellular space] => PPi [cytosol] + 2 H+ [cytosol] + AMP [cytosol] + Lauroyl-CoA [cytosol] | several | 6.2.1.2, 6.2.1.3 | JBBMFH010000013_1_19 | -
fatty-acid-CoA ligase (tetradecanoate transport via vectoral Co-A coupling) | ATP [cytosol] + CoA [cytosol] + H+ [extracellular space] + Myristic acid [extracellular space] => PPi [cytosol] + 2 H+ [cytosol] + AMP [cytosol] + Myristoyl-CoA [cytosol] | several | 6.2.1.2, 6.2.1.3 | JBBMFH010000013_1_19 | -
fatty-acid-CoA ligase (tetradecenoate transport via vectoral Co-A coupling) | ATP [cytosol] + CoA [cytosol] + H+ [extracellular space] + tetradecenoate [extracellular space] => PPi [cytosol] + H+ [cytosol] + AMP [cytosol] + Tetradecenoyl-CoA [cytosol] | several | 6.2.1.2, 6.2.1.3 | JBBMFH010000013_1_19 | -
fatty-acid-CoA ligase (hexadecanoate transport via vectoral Co-A coupling) | ATP [cytosol] + CoA [cytosol] + H+ [extracellular space] + Palmitate [extracellular space] => PPi [cytosol] + 2 H+ [cytosol] + AMP [cytosol] + Palmitoyl-CoA [cytosol] | several | 6.2.1.2, 6.2.1.3 | JBBMFH010000013_1_19 | -
fatty-acid-CoA ligase (hexadecenoate transport via vectoral Co-A coupling) | ATP [cytosol] + CoA [cytosol] + H+ [extracellular space] + hexadecenoate [extracellular space] => PPi [cytosol] + H+ [cytosol] + AMP [cytosol] + Hexadecenoyl-CoA [cytosol] | several | 6.2.1.2, 6.2.1.3 | JBBMFH010000013_1_19 | -
fatty-acid-CoA ligase (octadecanoate transport via vectoral Co-A coupling) | ATP [cytosol] + CoA [cytosol] + H+ [extracellular space] + ocdca [extracellular space] => PPi [cytosol] + 2 H+ [cytosol] + AMP [cytosol] + strcoa [cytosol] | several | 6.2.1.2, 6.2.1.3 | JBBMFH010000013_1_19 | -
acyl-CoA dehydrogenase (octadecanoyl-CoA) | 2 H+ + FAD + strcoa => FADH2 + (2E)-Octadecenoyl-CoA | cytosol | 1.3.8.7 | JBBMFH010000022_1_104 | -
fatty-acid-CoA ligase (octadecenoate transport via vectoral Co-A coupling) | ATP [cytosol] + CoA [cytosol] + H+ [extracellular space] + octadecenoate [extracellular space] => PPi [cytosol] + H+ [cytosol] + AMP [cytosol] + Octadecenoyl-CoA [cytosol] | several | 6.2.1.2, 6.2.1.3 | JBBMFH010000013_1_19 | -
fatty-acid-CoA ligase (hexanoate transport via vectoral Co-A coupling) | ATP [cytosol] + CoA [cytosol] + H+ [extracellular space] + Hexanoate [extracellular space] => PPi [cytosol] + 2 H+ [cytosol] + AMP [cytosol] + Hexanoyl-CoA [cytosol] | several | 6.2.1.2, 6.2.1.3 | JBBMFH010000013_1_19 | -
fatty-acid-CoA ligase (octanoate transport via vectoral Co-A coupling) | ATP [cytosol] + CoA [cytosol] + H+ [extracellular space] + octanoate [extracellular space] => PPi [cytosol] + 2 H+ [cytosol] + AMP [cytosol] + Octanoyl-CoA [cytosol] | several | 6.2.1.2, 6.2.1.3 | JBBMFH010000013_1_19 | -
3-hydroxyacyl-CoA dehydrogenase (3-oxooctadecanoyl-CoA) | NAD + (S)-3-Hydroxyoctadecanoyl-CoA => H+ + NADH + 3-Oxostearoyl-CoA | cytosol | 1.1.1.35 | JBBMFH010000001_1_377 or JBBMFH010000024_1_5 or JBBMFH010000047_1_12 | -
3-ketoacyl-CoA thiolase | CoA + 3-Oxostearoyl-CoA => H+ + Acetyl-CoA + Palmitoyl-CoA | cytosol | 2.3.1.16, 2.3.1.9 | JBBMFH010000001_1_378 or JBBMFH010000024_1_6 or JBBMFH010000034_1_6 or JBBMFH010000047_1_14 | -
octanoyl-CoA ligase | ATP + CoA + octanoate => PPi + H+ + AMP + Octanoyl-CoA | cytosol | 6.2.1.2, 6.2.1.3 | JBBMFH010000013_1_19 | -
fatty-acid--CoA ligase (octadecynoate) | ATP + CoA + octadecynoate => PPi + AMP + Octadecynoyl-CoA | cytosol | 6.2.1.2, 6.2.1.3 | JBBMFH010000013_1_19 | -
acyl-coenzyme A ligase | ATP + CoA + ocdca => PPi + H+ + AMP + strcoa | cytosol | 6.2.1.2, 6.2.1.3 | JBBMFH010000013_1_19 | -
acyl-coenzyme A ligase | ATP + CoA + ddca => PPi + H+ + AMP + Lauroyl-CoA | cytosol | 6.2.1.2, 6.2.1.3 | JBBMFH010000013_1_19 | -
fatty-acid--CoA ligase (decanoate), peroxisomal | ATP + CoA + Decanoate => PPi + H+ + AMP + Decanoyl-CoA | cytosol | 6.2.1.2, 6.2.1.3 | JBBMFH010000013_1_19 | -
fatty-acid--CoA ligase (Iso-C16:1) | ATP + CoA + Fatty acid (Iso-C16:1) <=> PPi + H+ + AMP + Iso-C16:1 CoA | cytosol | 6.2.1.2, 6.2.1.3 | JBBMFH010000013_1_19 | -
fatty-acid--CoA ligase (anteiso-C17:1) | ATP + CoA + Fatty acid (Anteiso-C17:1) <=> PPi + H+ + AMP + Anteiso-C17:1 CoA | cytosol | 6.2.1.2, 6.2.1.3 | JBBMFH010000013_1_19 | -
fatty-acid--CoA ligase (Iso-C17:1) | ATP + CoA + Fatty acid (Iso-C17:1) <=> PPi + H+ + AMP + Iso-C17:1 CoA | cytosol | 6.2.1.2, 6.2.1.3 | JBBMFH010000013_1_19 | -
fatty-acid--CoA ligase (Iso-C14:0) | ATP + CoA + fa1 => PPi + AMP + Iso-C14:0 CoA | cytosol | 6.2.1.2, 6.2.1.3 | JBBMFH010000013_1_19 | -
fatty-acid--CoA ligase (anteiso-C15:0) | ATP + CoA + fa4 => PPi + AMP + Anteiso-C15:0 CoA | cytosol | 6.2.1.2, 6.2.1.3 | JBBMFH010000013_1_19 | -
fatty-acid--CoA ligase (Iso-C15:0) | ATP + CoA + fa3 => PPi + AMP + Iso-C15:0 CoA | cytosol | 6.2.1.2, 6.2.1.3 | JBBMFH010000013_1_19 | -
fatty-acid--CoA ligase (Iso-C16:0) | ATP + CoA + fa6 => PPi + AMP + Iso-C16:0 CoA | cytosol | 6.2.1.2, 6.2.1.3 | JBBMFH010000013_1_19 | -
fatty-acid--CoA ligase (Iso-C17:0) | ATP + CoA + fa11 => PPi + AMP + Iso-C17:0 CoA | cytosol | 6.2.1.2, 6.2.1.3 | JBBMFH010000013_1_19 | -
acyl coa transferase (c18:1(c9)) | ATP + CoA + Oleate => PPi + H+ + AMP + cis-octadec-9-enoyl-coa | cytosol | 6.2.1.2, 6.2.1.3 | JBBMFH010000013_1_19 | -
3-Hydroxy-2-methylpropanoate:NAD+ oxidoreductase | NAD + (2R)-3-hydroxy-2-methylpropanoate <=> H+ + NADH + (2S)-2-methyl-3-oxopropanoate | cytosol | 1.1.1.35 | JBBMFH010000001_1_377 or JBBMFH010000024_1_5 or JBBMFH010000047_1_12 | -

Subsystem: fatty acid salvage